Aminosugar metabolism in Mobiluncus mulieris FB024 16
Subsystem of AGORA2 Mobiluncus mulieris FB024 16, a genome-scale metabolic model of Mobiluncus mulieris FB024 16, version 2.01. It holds 13 reactions and 14 genes.
Reactions are grouped by the subsystem they have in other AGORA2 strains.

1. Hexosaminidase (AHEXASE3), EC 3.2.1.52
   N,N-diacetylchitobiose + H2O <-> 2 N-acetyl-D-glucosamine  (cytoplasm)
   Genes: HMPREF9278_RS04200

2. N-Acetylglucosamine 2-Epimerase (ACGAM2E), EC 5.1.3.8
   N-acetyl-D-glucosamine <-> N-acetyl-D-mannosamine  (cytoplasm)
   Genes: HMPREF9278_RS03675 or HMPREF9278_RS02460

3. UDP-N-acetyl-D-glucosamine 2-epimerase (Hydrolysis) (UAG2EMA), EC 3.2.1.183, 5.1.3.14, 5.1.3.7
   H2O + UDP-N-acetyl-alpha-D-glucosamine(2-) <-> N-acetyl-D-mannosamine + H+ + UDP  (cytoplasm)
   Genes: HMPREF9278_RS04820

4. N-acetylmannosamine 6-phosphate epimerase (AMANAPEr), EC 5.1.3.9
   N-acetyl-D-mannosamine 6-phosphate(2-) <-> N-acetyl-D-glucosamine 6-phosphate(2-)  (cytoplasm)
   Genes: HMPREF9278_RS02050

5. N-Acetylglucosamine-6-Phosphate Deacetylase (AGDC), EC 3.5.1.25
   N-acetyl-D-glucosamine 6-phosphate(2-) + H2O -> Acetate + D-Glucosamine 6-phosphate  (cytoplasm)
   Genes: HMPREF9278_RS03980

6. Glucosamine-6-Phosphate Deaminase (G6PDA), EC 3.5.99.6
   D-Glucosamine 6-phosphate + H2O -> D-Fructose 6-phosphate + Ammonium  (cytoplasm)
   Genes: HMPREF9278_RS07220 or HMPREF9278_RS08110

7. Glutamine-Fructose-6-Phosphate Transaminase (GF6PTA), EC 2.6.1.16
   D-Fructose 6-phosphate + L-glutamine -> D-Glucosamine 6-phosphate + L-glutamate  (cytoplasm)
   Genes: HMPREF9278_RS09565

8. UDP-N-Acetylglucosamine Diphosphorylase (UAGDP), EC 2.7.7.23
   N-Acetyl-D-glucosamine 1-phosphate + H+ + UTP -> Diphosphate + UDP-N-acetyl-alpha-D-glucosamine(2-)  (cytoplasm)
   Genes: HMPREF9278_RS08760 and HMPREF9278_RS08760

9. UDP-N-acetylglucosamine 2-epimerase (UAG2E), EC 5.1.3.14
   UDP-N-acetyl-alpha-D-glucosamine(2-) <-> UDP-N-acetyl-D-mannosamine  (cytoplasm)
   Genes: HMPREF9278_RS04820

10. beta-1,4-N-acetylmannosaminyltransferase (UACMAMAT), EC 2.4.1.187
   UDP-N-acetyl-D-mannosamine + Undecaprenyl diphospho N-acetyl-glucosamine <-> N-Acetyl-beta-D-mannosaminyl-1,4-N-acetyl-D- glucosaminyldiphosphoundecaprenol + H+ + UDP  (cytoplasm)

11. UDP-N-Acetylglucosamine 4-Epimerase (UAG4E), EC 5.1.3.7
   UDP-N-acetyl-alpha-D-glucosamine(2-) <-> UDP-N-acetyl-D-galactosamine(2-)  (cytoplasm)
   Genes: HMPREF9278_RS03805 or HMPREF9278_RS04875

12. UDP-N-acetylglucosamine 1-carboxyvinyltransferase (EC 2.5.1.7) (UAGCVT_r)
   Phosphoenolpyruvate + UDP-N-acetyl-alpha-D-glucosamine(2-) <-> phosphate + UDP-N-acetyl-3-O-(1-carboxyvinyl)-D-glucosamine  (cytoplasm)
   Genes: HMPREF9278_RS04440

13. UDPgalactopyranose mutase (UDPGALM), EC 5.4.99.9
   UDP-D-galactose(2-) -> UDP-D-galacto-1,4-furanose  (cytoplasm)
   Genes: HMPREF9278_RS03870

Genes: HMPREF9278_RS03675, HMPREF9278_RS02460, HMPREF9278_RS03980, HMPREF9278_RS04200, HMPREF9278_RS02050, HMPREF9278_RS07220, HMPREF9278_RS08110, HMPREF9278_RS09565, HMPREF9278_RS04820, HMPREF9278_RS03805, HMPREF9278_RS04875, HMPREF9278_RS04440, HMPREF9278_RS08760, HMPREF9278_RS03870